Phosphatidylethanolamine Biosynthesis PE(18:2(9Z,12Z)/18:3(6Z,9Z,12Z)) (SMP0015296, PW016168)

Organism: Homo sapiens
Category: Metabolite Pathway / Metabolic

Steps
1. Ethanolamine + Adenosine triphosphate => Adenosine diphosphate + Hydrogen Ion + O-Phosphoethanolamine; catalyst: Choline kinase alpha (CHKA); EC 2.7.1.82
2. Cytidine triphosphate + O-Phosphoethanolamine => CDP-Ethanolamine + Pyrophosphate; catalyst: Ethanolamine-phosphate cytidylyltransferase (PCYT2); EC 2.7.7.14
3. DG(18:2(9Z,12Z)/18:3(6Z,9Z,12Z)/0:0) + CDP-Ethanolamine => Cytidine monophosphate + PE(18:2(9Z,12Z)/18:3(6Z,9Z,12Z)); catalyst: Choline/ethanolaminephosphotransferase 1 (CEPT1)
4. PC(18:2(9Z,12Z)/18:3(6Z,9Z,12Z)) + L-Serine => PS(18:2(9Z,12Z)/18:3(6Z,9Z,12Z)) + Choline; catalyst: Phosphatidylserine synthase 1 (PTDSS1); EC 2.7.8.-
5. PS(18:2(9Z,12Z)/18:3(6Z,9Z,12Z)) => Carbon dioxide + PE(18:2(9Z,12Z)/18:3(6Z,9Z,12Z)); catalyst: Phosphatidylserine decarboxylase proenzyme (PISD)

Linked pathways
Phosphatidylcholine Biosynthesis via PC(18:2(9Z,12Z)/18:3(6Z,9Z,12Z))

Proteins
Phosphatidylserine synthase 1 (PTDSS1, P48651); Phosphatidylserine decarboxylase proenzyme (PISD, Q9UG56); Ethanolamine-phosphate cytidylyltransferase (PCYT2, Q99447); Choline/ethanolaminephosphotransferase 1 (CEPT1, Q9Y6K0); Choline kinase alpha (CHKA, P35790)

Metabolites
Adenosine diphosphate; Adenosine triphosphate; CDP-Ethanolamine; Carbon dioxide; Choline; Cytidine monophosphate; Cytidine triphosphate; DG(18:2(9Z,12Z)/18:3(6Z,9Z,12Z)/0:0); Ethanolamine; Hydrogen Ion; L-Serine; O-Phosphoethanolamine; PC(18:2(9Z,12Z)/18:3(6Z,9Z,12Z)); PE(18:2(9Z,12Z)/18:3(6Z,9Z,12Z)); PS(18:2(9Z,12Z)/18:3(6Z,9Z,12Z)); Pyrophosphate

Description
Phosphatidylethanolamines (PE) are a class of phospholipids that incorporate a phosphoric acid headgroup into a diacylglycerol backbone. They are the second most abundant phospholipid in eukaryotic cell membranes, and contrary to phosphatidylcholine, it is concentrated with phosphatidylserine in the cell membrane's inner leaflet. In Homo sapiens, there exist two phosphatidylethanolamine biosynthesis pathways. In the visualization, all enzymes that are dark green in colour are membrane-localized. The first pathway synthesizes phosphatidylethanolamine from ethanolamine via the Kennedy pathway. First, the cytosol-localized enzyme choline/ethanolamine kinase catalyzes the conversion of choline into phosphocholine. Second, choline-phosphate cytidylyltransferase, localized to the endoplasmic reticulum membrane, catalyzes the conversion of phosphocholine to CDP-choline. Last, choline/ethanolaminephosphotransferase catalyzes phosphatidylcholine biosynthesis from CDP-choline. It requires either magnesium or manganese ions as cofactors. Phosphatidylethanolamine is also synthesized from phosphatidylserine at the mitochondrial inner membrane by phosphatidylserine decarboxylase. Phosphatidylserine, itself, is synthesized using a base-exchange reaction with phosphatidylcholine. This reaction is catalyzed by phosphatidylserine synthase which is located in the endoplasmic reticulum membrane.

References
PMID 22791820, PMID 10893425, PMID 19915674, PMID 1618328, PMID 16554811, PMID 15489334, PMID 9083101, PMID 14702039